One subsystem of KBase model GCF_000961095.1, a genome-scale metabolic model of Paenibacillus beijingensis: 3 reactions and 8 genes.
The model file names no subsystems; reactions are grouped by the subsystem or pathway that their identifiers have in BiGG, VMH, KEGG or MetaCyc, so a group may be only a fragment of its pathway.

reaction | equation | compartment | EC | gene rule | PMID
(R,R)-Butane-2,3-diol:NAD+ oxidoreductase | NAD + BDOH <=> NADH + H+ + ACTN | cytosol | 1.1.1.4 | VN24_RS09035 | -
rxn02527 | NADH + H+ + Butanal <=> NAD + n-Butanol | cytosol | 1.1.1.- | VN24_RS21280 and VN24_RS16985 | -
Acetoacetate:CoA ligase (AMP-forming) | ATP + CoA + Acetoacetate => PPi + AMP + H+ + Acetoacetyl-CoA | cytosol | 6.2.1.16 | VN24_RS26665 and VN24_RS14340 and VN24_RS00075 and VN24_RS23265 and VN24_RS19025 | -

Subsystem: Butanoate metabolism